Gut microbiome atlas model msp_0237: Pyruvate metabolism
Organism: Roseburia sp. CAG:182 (metagenomic species pangenome msp_0237)
9 reactions.
The model file names no subsystems; reactions are grouped by the subsystem or pathway that their identifiers have in BiGG, VMH, KEGG or MetaCyc, so a group may be only a fragment of its pathway.

1. ATP:pyruvate,orthophosphate phosphotransferase (rxn00151), EC 2.7.9.1
   PPi + AMP + Phosphoenolpyruvate -> ATP + Phosphate + Pyruvate + H+  (cytosol)

2. Acetyl-CoA:formate C-acetyltransferase (rxn00157), EC 2.3.1.54
   CoA + Pyruvate -> Acetyl-CoA + Formate  (cytosol)

3. (S)-Malate:NADP+ oxidoreductase(oxaloacetate-decarboxylating) (rxn00159), EC 1.1.1.38, 1.1.1.39, 1.1.1.40, 4.1.1.3
   NAD + L-Malate <-> NADH + CO2 + Pyruvate  (cytosol)

4. (S)-Malate:NADP+ oxidoreductase(oxaloacetate-decarboxylating) (rxn00161), EC 1.1.1.38, 1.1.1.39, 1.1.1.40, 4.1.1.3
   NADP + L-Malate <-> NADPH + CO2 + Pyruvate  (cytosol)

5. Oxaloacetate carboxy-lyase (rxn00162), EC 4.1.1.3
   Oxaloacetate + H+ -> CO2 + Pyruvate  (cytosol)

6. Acetyl phosphate phosphohydrolase (rxn00227), EC 3.6.1.7
   H2O + Acetylphosphate -> Phosphate + Acetate + 2 H+  (cytosol)

7. S-(2-Hydroxyacyl)glutathione hydrolase (rxn01274), EC 3.1.2.6
   H2O + (R)-S-Lactoylglutathione -> GSH + H+ + D-Lactate  (cytosol)

8. NTP:pyruvate O2-phosphotransferase (rxn01667), EC 2.7.1.40
   Phosphoenolpyruvate + NDP -> Pyruvate + NTP  (cytosol)

9. (R)-S-Lactoylglutathione methylglyoxal-lyase (isomerizing) (rxn01834), EC 4.4.1.5
   (R)-S-Lactoylglutathione -> GSH + 2-Oxopropanal  (cytosol)